Heme synthesis in Klebsiella pneumoniae subsp pneumoniae KPNIH22
Subsystem of AGORA2 Klebsiella pneumoniae subsp pneumoniae KPNIH22, a genome-scale metabolic model of Klebsiella pneumoniae subsp pneumoniae KPNIH22, version 2.01. It holds 9 reactions and 10 genes.
Reactions are grouped by the subsystem they have in other AGORA2 strains.

reaction | equation | compartment | EC | gene rule | PMID
Ferrochelatase, Cytosol | Fe2+ + Protoporphyrin -> 2 H+ + Protoheme | cytoplasm | - | KPNIH22_RS24145 | -
Heme O synthase | Farnesyl diphosphate + H2O + Protoheme -> Heme O + Diphosphate | cytoplasm | 2.5.1.- | KPNIH22_RS23815 | -
glutamate-1-semialdehyde aminotransferase | L-Glutamate 1-semialdehyde <-> 5-Amino-4-oxopentanoate | cytoplasm | 5.4.3.8 | KPNIH22_RS10665 | -
Porphobilinogen Synthase | 2 5-Amino-4-oxopentanoate -> 2 H2O + H+ + Porphobilinogen | cytoplasm | 4.2.1.24 | KPNIH22_RS23440 or WP_002917672.1 | -
Hydroxymethylbilane Synthase | H2O + 4 Porphobilinogen -> Hydroxymethylbilane + 4 Ammonium | cytoplasm | 2.5.1.61, 4.3.1.8 | KPNIH22_RS07965 | -
Uroporphyrinogen-Iii Synthase | Hydroxymethylbilane -> H2O + Uroporphyrinogen III | cytoplasm | 4.2.1.75 | WP_002883380.1 or KPNIH22_RS07960 | -
Uroporphyrinogen Decarboxylase (Uroporphyrinogen Iii) | 4 H+ + Uroporphyrinogen III -> 4 CO2 + Coproporphyrinogen III | cytoplasm | 4.1.1.37 | KPNIH22_RS04380 | -
Coproporphyrinogen Oxidase (O2 Required) | Coproporphyrinogen III + 2 H+ + O2 -> 2 CO2 + 2 H2O + Protoporphyrinogen IX | cytoplasm | 1.3.3.3 | KPNIH22_RS03015 | -
uroporphyrinogen decarboxylase (uroporphyrinogen I) | UroporphyrinogenI + 4 H+ -> 4 CO2 + Coproporphyrinogen I | cytoplasm | 4.1.1.37 | KPNIH22_RS04380 | -

Genes: KPNIH22_RS03015, KPNIH22_RS24145, KPNIH22_RS10665, KPNIH22_RS23815, KPNIH22_RS07965, KPNIH22_RS23440, WP_002917672.1, WP_002883380.1, KPNIH22_RS07960, KPNIH22_RS04380